Cardiolipin Biosynthesis CL(18:1(9Z)/20:3(11Z,14Z,17Z)/18:4(6Z,9Z,12Z,15Z)/20:3(11Z,14Z,17Z)) (SMP0215431, PW217124)

Organism: Homo sapiens
Category: Metabolite Pathway / Metabolic

Reactions among these elements:
1. Dihydroxyacetone phosphate + NADH => Glycerol 3-phosphate + NAD; catalysed by Glycerol-3-phosphate dehydrogenase [NAD(+)], cytoplasmic (GPD1)
2. Oleoyl-CoA + Glycerol 3-phosphate => Coenzyme A + LysoPA(18:1(9Z)/0:0); catalysed by Glycerol-3-phosphate acyltransferase (GPAM), glycerol-3-phosphate acyltransferase

Proteins:
Glycerol-3-phosphate dehydrogenase [NAD(+)], cytoplasmic (GPD1, P21695); 1-Acyl-sn-glycerol-3-phosphate acyltransferase epsilon (AGPAT5, Q9NUQ2); Phosphatidate cytidylyltransferase 2 (CDS2, O95674); CDP-diacylglycerol--glycerol-3-phosphate 3-phosphatidyltransferase, mitochondrial (PGS1, Q32NB8); Phosphatidylglycerophosphatase and protein-tyrosine phosphatase 1 (PTPMT1, Q8WUK0); Cardiolipin synthase (CRLS1, Q9UJA2); Glycerol-3-phosphate acyltransferase

Genes in the diagram:
GPAM

Metabolites:
Coenzyme A; Cytidine monophosphate; Cytidine triphosphate; Dihydroxyacetone phosphate; Eicosatrienoyl-CoA; Glycerol 3-phosphate; Hydrogen Ion; LysoPA(18:1(9Z)/0:0); NAD; NADH; Oleoyl-CoA; PG(16:0/16:0); Phosphate; Pyrophosphate; Water

Description:
Cardiolipin (CL) is an important component of the inner mitochondrial membrane where it constitutes about 20% of the total lipid composition. It is essential for the optimal function of numerous enzymes that are involved in mitochondrial energy metabolism (Wikipedia). Cardiolipin biosynthesis occurs mainly in the mitochondria, but there also exists an alternative synthesis route for CDP-diacylglycerol that takes place in the endoplasmic reticulum. This second route may supplement this pathway. All membrane-localized enzymes are coloured dark green in the image. First, dihydroxyacetone phosphate (or glycerone phosphate) from glycolysis is used by the cytosolic enzyme glycerol-3-phosphate dehydrogenase [NAD(+)] to synthesize sn-glycerol 3-phosphate. Second, the mitochondrial outer membrane enzyme glycerol-3-phosphate acyltransferase esterifies an acyl-group to the sn-1 position of sn-glycerol 3-phosphate to form 1-acyl-sn-glycerol 3-phosphate (lysophosphatidic acid or LPA). Third, the enzyme 1-acyl-sn-glycerol-3-phosphate acyltransferase converts LPA into phosphatidic acid (PA or 1,2-diacyl-sn-glycerol 3-phosphate) by esterifying an acyl-group to the sn-2 position of the glycerol backbone. PA is then transferred to the inner mitochondrial membrane to continue cardiolipin synthesis. Fourth, magnesium-dependent phosphatidate cytidylyltransferase catalyzes the conversion of PA into CDP-diacylglycerol. Fifth, CDP-diacylglycerol--glycerol-3-phosphate 3-phosphatidyltransferase synthesizes phosphatidylglycerophosphate (PGP). Sixth, phosphatidylglycerophosphatase and protein-tyrosine phosphatase dephosphorylates PGP to form phosphatidylglycerol (PG). Last, cardiolipin synthase catalyzes the synthesis of cardiolipin by transferring a phosphatidyl group from a second CDP-diacylglycerol to PG. It requires a divalent metal cation cofactor.

References:
PMID 16678169, PMID 21173190, PMID 22409430, PMID 18238778, PMID 24549054, PMID 7772607, PMID 14702039, PMID 17974005